Model Exported from COBRA Toolbox (emilpaulitz/PCM): PRPP synthesis
Organism: an organism or community that the file does not name
4 reactions and 4 genes.

reaction | equation | compartment | EC | gene rule | PMID
R5P diphosphokinase | Adenosine 5-triphosphate + D-Ribose 5-phosphate + 0.0332708 prot_G00020 -> Adenosine 5-monophosphate + H+, proton + 5-Phosphoribosyl 1-pyrophosphate | chloroplast | 2.7.6.1 | ATAre_2_1G19500 | -
R5P diphosphokinase | Adenosine 5-triphosphate + D-Ribose 5-phosphate + 0.0322017 prot_G00065 -> Adenosine 5-monophosphate + H+, proton + 5-Phosphoribosyl 1-pyrophosphate | chloroplast | 2.7.6.1 | ATAre_2_1G38750 | -
R5P diphosphokinase | Adenosine 5-triphosphate + D-Ribose 5-phosphate + 0.0325179 prot_G00588 -> Adenosine 5-monophosphate + H+, proton + 5-Phosphoribosyl 1-pyrophosphate | chloroplast | 2.7.6.1 | ATAre_2_2G34260 | -
R5P diphosphokinase | Adenosine 5-triphosphate + D-Ribose 5-phosphate + 0.0317078 prot_G00439 -> Adenosine 5-monophosphate + H+, proton + 5-Phosphoribosyl 1-pyrophosphate | chloroplast | 2.7.6.1 | ATAre_2_2G43320 | -

Genes: ATAre_2_1G19500, ATAre_2_1G38750, ATAre_2_2G34260, ATAre_2_2G43320